Pathway: Arginine biosynthesis - Enterobacter sp. JBIWA008
KEGG pathway env00220
Organism: Enterobacter sp. JBIWA008 (Prokaryotes > Bacteria > Enterobacteria > Enterobacter)
Genes are placed on KEGG's reference pathway by orthology. The organism may not use every step.
Only part of this genome's gene assignments is listed here.
Class: Metabolism > Amino acid metabolism

Arginine biosynthesis, ornithine => arginine (module M00844, complete in this genome)
1) Carbamoyl phosphate + L-Ornithine => L-Citrulline. Carbamoyl phosphate + L-Ornithine <=> Orthophosphate + L-Citrulline (R01398, EC 2.1.3.3). Catalysed by ornithine carbamoyltransferase: argF (KGP24_02715), argF (KGP24_02735).
2) L-Citrulline + L-Aspartate => N-(L-Arginino)succinate. ATP + L-Citrulline + L-Aspartate <=> AMP + Diphosphate + N-(L-Arginino)succinate (R01954, EC 6.3.4.5). Catalysed by argininosuccinate synthase: argG (KGP24_20595).
3) N-(L-Arginino)succinate => L-Arginine + Fumarate. N-(L-Arginino)succinate <=> Fumarate + L-Arginine (R01086, EC 4.3.2.1). Catalysed by argininosuccinate lyase: argH (KGP24_22600).

Ornithine-ammonia cycle (module M00978, partly present)
1) Ammonia => L-Glutamine. ATP + L-Glutamate + Ammonia <=> ADP + Orthophosphate + L-Glutamine (R00253, EC 6.3.1.2). Catalysed by glutamine synthetase: glnA (KGP24_22925).
2) L-Glutamine => Carbamoyl phosphate. 2 ATP + L-Glutamine + HCO3- + H2O <=> 2 ADP + Orthophosphate + L-Glutamate + Carbamoyl phosphate (R00575, EC 6.3.5.5). Catalysed by carbamoyl-phosphate synthase large subunit: carB (KGP24_03580); carbamoyl-phosphate synthase small subunit: carA (KGP24_03575).
3) Carbamoyl phosphate => L-Citrulline. Reaction R01398 (argF), as in step 1 of module M00844.
4) L-Citrulline => N-(L-Arginino)succinate. Reaction R01954 (argG), as in step 2 of module M00844.
5) N-(L-Arginino)succinate => L-Arginine. Reaction R01086 (argH), as in step 3 of module M00844.
6) L-Arginine => CO2 + Ammonia. Reaction R13308.

Ornithine biosynthesis, glutamate => ornithine (module M00028, partly present)
1) L-Glutamate => N-Acetyl-L-glutamate. Acetyl-CoA + L-Glutamate <=> CoA + N-Acetyl-L-glutamate (R00259, EC 2.3.1.1). Catalysed by amino-acid N-acetyltransferase: argA (KGP24_18645).
2) N-Acetyl-L-glutamate => N-Acetyl-L-glutamate 5-phosphate. ATP + N-Acetyl-L-glutamate <=> ADP + N-Acetyl-L-glutamate 5-phosphate (R02649, EC 2.7.2.8). Catalysed by acetylglutamate kinase: argB (KGP24_22595).
3) N-Acetyl-L-glutamate 5-phosphate => N-Acetyl-L-glutamate 5-semialdehyde. N-Acetyl-L-glutamate 5-semialdehyde + Orthophosphate + NADP+ <=> N-Acetyl-L-glutamate 5-phosphate + NADPH + H+ (R03443, EC 1.2.1.38). Catalysed by N-acetyl-gamma-glutamyl-phosphate reductase: argC (KGP24_22590).
4) N-Acetyl-L-glutamate 5-semialdehyde => N-Acetylornithine. Reaction R02283.
5) N-Acetylornithine => L-Ornithine. Reaction R00669 or R02282.

Further reactions
* L-Glutamate <=> Ammonia. L-Glutamate + NADP+ + H2O <=> 2-Oxoglutarate + Ammonia + NADPH + H+ (R00248, EC 1.4.1.4). Catalysed by glutamate dehydrogenase (NADP+): gdhA (KGP24_09925).
* L-Arginine <=> L-Citrulline. L-Arginine + H2O <=> L-Citrulline + Ammonia (R00552, EC 3.5.3.6). Catalysed by arginine deiminase: arcA (KGP24_02725).
* L-Glutamine => Ammonia. L-Glutamine + H2O <=> L-Glutamate + Ammonia (R00256, EC 3.5.1.2, 6.3.5.5). Catalysed by glutaminase: glsB (KGP24_11885); carbamoyl-phosphate synthase large subunit: carB; carbamoyl-phosphate synthase small subunit: carA.
* Urea => Ammonia + HCO3-. Urea + 2 H2O <=> HCO3- + 2 Ammonia (R13420, EC 3.5.1.5). Catalysed by urease subunit alpha: ureC (KGP24_19760); urease subunit beta: KGP24_19755.
* 2-Oxoglutarate => L-Glutamate. L-Alanine + 2-Oxoglutarate <=> Pyruvate + L-Glutamate (R00258, EC 2.6.1.2). Catalysed by alanine-synthesizing transaminase: alaA (KGP24_16010).
* 2-Oxoglutarate => L-Glutamate. L-Aspartate + 2-Oxoglutarate <=> Oxaloacetate + L-Glutamate (R00355, EC 2.6.1.1). Catalysed by aspartate aminotransferase: aspC (KGP24_07935).

Modules complete in this genome
* Arginine biosynthesis, ornithine => arginine (M00844)
